AGORA2 Klebsiella pneumoniae subsp pneumoniae 12 3578: Beta-alanine metabolism
Organism: Klebsiella pneumoniae subsp pneumoniae 12 3578
8 reactions and 28 genes.
Reactions are grouped by the subsystem they have in other AGORA2 strains.

- 4-Aminobutanal + Water + Nicotinamide adenine dinucleotide -> 4-Aminobutanoate + 2 proton + Nicotinamide adenine dinucleotide - reduced in the cytoplasm. Aminobutyraldehyde Dehydrogenase (EC 1.2.1.-, 1.2.1.19, 1.2.1.3), encoded by J175_RS0126405 or WP_017900837.1 or WP_017900624.1 or WP_004203784.1 or WP_017898961.1 or J175_RS0110930 or WP_004204088.1 or J175_RS0120060 or J175_RS0122255 or J175_RS0118520 or J175_RS0118490 or WP_017899971.1 or J175_RS0116550 or WP_017899512.1 or J175_RS0113380 or WP_017900269.1 or J175_RS0101195. Rhea 19108; KEGG R02549; MetaNetX MNXR95191.
- 4-Aminobutanal + Water + Nicotinamide adenine dinucleotide phosphate <-> 4-Aminobutanoate + 2 proton + Nicotinamide adenine dinucleotide phosphate - reduced in the cytoplasm. 4-Aminobutyraldehyde:nad[c]+ oxidoreductase (EC 1.2.1.3), encoded by J175_RS0122255 or J175_RS0120060 or J175_RS0110930 or WP_004204088.1 or WP_004203784.1 or WP_017898961.1 or WP_017900624.1 or WP_017900837.1 or J175_RS0126405. MetaNetX MNXR14923.
- L-aspartate + proton -> beta-alanine + Carbon dioxide in the cytoplasm. Aspartate 1-Decarboxylase (EC 4.1.1.11, 4.1.1.15), encoded by 1306950.3.4860.peg. Rhea 19500; KEGG R00489; MetaNetX MNXR96077.
- Anserine + Water <-> 3-Methylhistidine + beta-alanine in the cytoplasm. beta-Alanyl-N(pai)-methyl-L-histidine hydrolase, encoded by WP_017899382.1.
- beta-Alanopine + Water + Nicotinamide adenine dinucleotide <-> beta-alanine + proton + Nicotinamide adenine dinucleotide - reduced + Pyruvate in the cytoplasm. N-(D-1-carboxyethyl)-beta-alanine:NAD+ oxidoreductase(beta-alanine-forming), encoded by WP_017899075.1 or WP_071592557.1 or WP_004204271.1 or J175_RS0125425 or J175_RS0128085.
- Water + N-Acetyl-beta-alanine <-> Acetate + beta-alanine in the cytoplasm. N-Acetyl-beta-alanine amidohydrolase, encoded by WP_004885928.1 or J175_RS0127880.
- beta-Alanyl-CoA <-> proton + Ammonium + acryloyl-CoA(4-) in the cytoplasm. beta-Alanyl-CoA cmmonia-lyase, encoded by J175_RS0111230 or WP_017899811.1.
- beta-Aminopropion aldehyde + Water + Nicotinamide adenine dinucleotide -> beta-alanine + 2 proton + Nicotinamide adenine dinucleotide - reduced in the cytoplasm. Beta-Aminopropion Aldehyde:NAD+ Oxidoreductase, encoded by J175_RS0122255 or J175_RS0120060 or WP_004204088.1 or J175_RS0110930 or WP_017898961.1 or WP_004203784.1 or WP_017900624.1 or WP_017900837.1 or J175_RS0126405 or J175_RS0101195. MetaNetX MNXR95891.

Genes: J175_RS0126405, WP_017900837.1, WP_017900624.1, WP_004203784.1, WP_017898961.1, J175_RS0110930, WP_004204088.1, J175_RS0120060, J175_RS0122255, J175_RS0118520, J175_RS0118490, WP_017899971.1, J175_RS0116550, WP_017899512.1, J175_RS0113380, WP_017900269.1, J175_RS0101195, 1306950.3.4860.peg, J175_RS0111230, WP_017899811.1, WP_017899382.1, WP_017899075.1, WP_071592557.1, WP_004204271.1, J175_RS0125425, J175_RS0128085, WP_004885928.1, J175_RS0127880